Pathway: Phenylalanine metabolism - Candidatus Kinetoplastidibacterium crithidiae (ex Angomonas deanei ATCC 30255)
KEGG pathway kci00360
Organism: Candidatus Kinetoplastidibacterium crithidiae (ex Angomonas deanei ATCC 30255) (Prokaryotes > Bacteria > Betaproteobacteria > Kinetoplastidibacterium)
Derived from the reference map by orthology, which does not show that the pathway is active here.
Class: Metabolism > Amino acid metabolism

Reactions
  Phenylpyruvate <=> L-Phenylalanine. L-Phenylalanine + 2-Oxoglutarate <=> Phenylpyruvate + L-Glutamate (R00694, EC 2.6.1.57, 2.6.1.9). Catalysed by histidinol-phosphate aminotransferase: CKCE_0187, CKCE_0632; aromatic-amino-acid transaminase: tyrB (CKCE_0380).
  D-Phenylalanine => Phenylpyruvate. D-Phenylalanine + H2O + Quinone <=> Phenylpyruvate + Ammonia + Hydroquinone (R01374, EC 1.4.5.1). Catalysed by D-amino-acid dehydrogenase: CKCE_0214.
